Atrazine degradation in Secundilactobacillus silagei JCM 19001
Subsystem of Lactobacillus silagei JCM 19001 (Tjmoutinho/Lactobacillus), a genome-scale metabolic model of Secundilactobacillus silagei JCM 19001. It holds 4 reactions and 5 genes.
The model file names no subsystems; reactions are grouped by the subsystem or pathway that their identifiers have in BiGG, VMH, KEGG or MetaCyc, so a group may be only a fragment of its pathway.

1. rxn04779, EC 3.5.4.-
   H2O + H+ + Cyromazine <=> NH3 + N-Cyclopropylammeline  (cytosol)
   Genes: 1302250_._3_._peg_._1361 or 1302250_._3_._peg_._1362

2. rxn04780, EC 3.5.4.-
   H2O + H+ + N-Cyclopropylammeline <=> NH3 + N-Cyclopropylammelide  (cytosol)
   Genes: 1302250_._3_._peg_._1361 or 1302250_._3_._peg_._1362

3. rxn04781, EC 3.5.4.-
   H2O + H+ + N-Cyclopropylammelide <=> Cyanuric acid + Cyclopropylamine  (cytosol)
   Genes: 1302250_._3_._peg_._1361 or 1302250_._3_._peg_._1362

4. biuret amidohydrolase, EC 3.5.1.84
   H2O + Biuret <=> NH3 + Allophanate  (cytosol)
   Genes: 1302250_._3_._peg_._1385 or 1302250_._3_._peg_._1386 or 1302250_._3_._peg_._2981